Organism: Bos taurus
Category: Metabolic

Description
A triglyceride (TG, triacylglycerol, TAG, or triacylglyceride) is an ester derived from glycerol and three fatty acids. Triglycerides are the main constituents of body fat in humans and other animals, as well as vegetable fat. They are also present in the blood to enable the bidirectional transference of adipose fat and blood glucose from the liver, and are a major component of human skin oils (Wikipedia). De novo biosynthesis of triglycerides is also known as the phosphatidic acid pathway, and it is mainly associated with the liver and adipose tissue. All membrane-localized enzymes are coloured dark green in the image. First, dihydroxyacetone phosphate (or glycerone phosphate) from glycolysis is used by the cytosolic enzyme glycerol-3-phosphate dehydrogenase [NAD(+)] to synthesize sn-glycerol 3-phosphate. Second, the mitochondrial outer membrane enzyme glycerol-3-phosphate acyltransferase esterifies an acyl-group to the sn-1 position of sn-glycerol 3-phosphate to form 1-acyl-sn-glycerol 3-phosphate (lysophosphatidic acid or LPA). The next three steps are localized to the endoplasmic reticulum membrane. The enzyme 1-acyl-sn-glycerol-3-phosphate acyltransferase converts LPA into phosphatidic acid (1,2-diacyl-sn-glycerol 3-phosphate) by esterifying an acyl-group to the sn-2 position of the glycerol backbone. Next, magnesium-dependent phosphatidate phosphatase catalyzes the conversion of phosphatidic acid into diacylglycerol. Last, the enzyme diacylglycerol O-acyltransferase synthesizes triacylglycerol from diacylglycerol and a fatty acyl-CoA.

Steps
1. NADH + Dihydroxyacetone phosphate + Hydrogen Ion => NAD + Glycerol 3-phosphate; enzyme: Glycerol-3-phosphate dehydrogenase [NAD(+)], cytoplasmic (GPD1)
2. Palmityl-CoA + Glycerol 3-phosphate => Coenzyme A + LPA(16:0/0:0); enzyme: Dihydroxyacetone phosphate acyltransferase (GNPAT)
3. Transport: LPA(16:0/0:0) [Mitochondrial Outer Membrane] => LPA(16:0/0:0) [Endoplasmic Reticulum Membrane]
4. Stearoyl-CoA + LPA(16:0/0:0) => Coenzyme A + PA(16:0/18:0); enzyme: 1-acyl-sn-glycerol-3-phosphate acyltransferase alpha (AGPAT1)
5. Water + PA(16:0/18:0) => DG(16:0/18:0/0:0) + Phosphate; enzyme: Lipin 1 (LPIN1)
6. alpha-Linolenoyl-CoA + DG(16:0/18:0/0:0) => Coenzyme A + TG(16:0/18:0/18:3(9Z,12Z,15Z)); enzyme: Diacylglycerol O-acyltransferase 1 (DGAT1)

Linked pathways
Glycolysis via Dihydroxyacetone phosphate

Proteins
Glycerol-3-phosphate dehydrogenase [NAD(+)], cytoplasmic (GPD1, Q5EA88); Dihydroxyacetone phosphate acyltransferase (GNPAT, A4IF87); Lipin 1 (LPIN1, E1BPE8); Diacylglycerol O-acyltransferase 1 (DGAT1, Q8MK44); 1-acyl-sn-glycerol-3-phosphate acyltransferase alpha (AGPAT1, Q95JH2)

Metabolites
Coenzyme A; DG(16:0/18:0/0:0); Dihydroxyacetone phosphate; Glycerol 3-phosphate; Hydrogen Ion; LPA(16:0/0:0); NAD; NADH; PA(16:0/18:0); Palmityl-CoA; Phosphate; Stearoyl-CoA; TG(16:0/18:0/18:3(9Z,12Z,15Z)); Water; alpha-Linolenoyl-CoA

Pathway: De Novo Triacylglycerol Biosynthesis TG(16:0/18:0/18:3(9Z,12Z,15Z)) (SMP0073927, PW074943)